One subsystem of Phenylobacterium-zucineum (paromita98/RECONSTRUCTION-OF-GENOME-SCALE-METABOLIC-MODEL), a genome-scale metabolic model of Phenylobacterium zucineum: 23 reactions and 7 genes.

1. 2,5-dioxopentanoate:NADP+ 5-oxidoreductase, EC 1.2.1.3, 1.1.1.70
   H2O + NADP + 2,5-Dioxopentanoate ⇌ 2 H+ + 2-Oxoglutarate + NADPH  (cytosol)
   Genes: NC_011144_1_1133377_1131989 or NC_011144_1_1842043_1843404 or NC_011144_1_2233759_2232326 or NC_011144_1_2827533_2826115 or NC_011144_1_3263137_3261725

2. Acetaldehyde:NAD+ oxidoreductase, EC 1.2.1.3, 1.1.1.70
   H2O + NAD + Acetaldehyde → 2 H+ + NADH + Acetate  (cytosol)
   Genes: NC_011144_1_1133377_1131989 or NC_011144_1_1842034_1843413 or NC_011144_1_2233684_2232263 or NC_011144_1_2827533_2826115 or NC_011144_1_3263137_3261725

3. 3-aminopropanal:NAD+ oxidoreductase, EC 1.2.1.3, 1.1.1.70
   2 H+ + NADH + beta-Alanine ⇌ H2O + NAD + 3-Aminopropanal  (cytosol)
   Genes: NC_011144_1_1133377_1131989 or NC_011144_1_1842034_1843413 or NC_011144_1_2233684_2232263 or NC_011144_1_2827533_2826115 or NC_011144_1_3263137_3261725

4. D-Glyceraldehyde:NAD+ oxidoreductase, EC 1.2.1.3, 1.1.1.70
   H2O + NAD + D-Glyceraldehyde → 2 H+ + NADH + Glycerate  (cytosol)
   Genes: NC_011144_1_1133377_1131989 or NC_011144_1_1842043_1843404 or NC_011144_1_2233759_2232326 or NC_011144_1_2827533_2826115 or NC_011144_1_3263137_3261725

5. 4-Aminobutyraldehyde:NAD+ oxidoreductase, EC 1.2.1.3, 1.1.1.70
   H2O + NADP + 4-Aminobutanal → 2 H+ + NADPH + GABA  (cytosol)
   Genes: NC_011144_1_1133377_1131989 or NC_011144_1_1842043_1843404 or NC_011144_1_2233759_2232326 or NC_011144_1_2827533_2826115 or NC_011144_1_3263137_3261725

6. 4-aminobutanal:NAD+ 1-oxidoreductase, EC 1.2.1.3, 1.1.1.70
   H2O + NAD + 4-Aminobutanal → 2 H+ + NADH + GABA  (cytosol)
   Genes: NC_011144_1_1133377_1131989 or NC_011144_1_1842043_1843404 or NC_011144_1_2233759_2232326 or NC_011144_1_2827533_2826115 or NC_011144_1_3263137_3261725

7. Indole-3-acetaldehyde:NAD+ oxidoreductase, EC 1.2.1.3, 1.1.1.70
   H2O + NAD + Indoleacetaldehyde ⇌ 2 H+ + NADH + Indoleacetate  (cytosol)
   Genes: NC_011144_1_1133377_1131989 or NC_011144_1_1842043_1843404 or NC_011144_1_2233759_2232326 or NC_011144_1_2827533_2826115 or NC_011144_1_3263137_3261725

8. 2-Propyn-1-al:NAD+ oxidoreductase, EC 1.2.1.3, 1.1.1.70
   H2O + NAD + 2-Propyn-1-al ⇌ 2 H+ + NADH + Propynoate  (cytosol)
   Genes: NC_011144_1_1133377_1131989 or NC_011144_1_1842043_1843404 or NC_011144_1_2233759_2232326 or NC_011144_1_2827533_2826115 or NC_011144_1_3263137_3261725

9. D-Glucuronolactone:NAD+ oxidoreductase, EC 1.2.1.3, 1.1.1.70
   2 H2O + NAD + Glucurone → 3 H+ + NADH + D-Glucarate  (cytosol)
   Genes: NC_011144_1_1133377_1131989 or NC_011144_1_1842043_1843404 or NC_011144_1_2233759_2232326 or NC_011144_1_2827533_2826115 or NC_011144_1_3263137_3261725

10. 4-Trimethylammoniobutanal:NAD+ 1-oxidoreductase, EC 1.2.1.3, 1.1.1.70
   H2O + NAD + 4-Trimethylammoniobutanal ⇌ 2 H+ + NADH + gamma-butyrobetaine  (cytosol)
   Genes: NC_011144_1_1133377_1131989 or NC_011144_1_1842043_1843404 or NC_011144_1_2233759_2232326 or NC_011144_1_2827533_2826115 or NC_011144_1_3263137_3261725

11. 3,4-Dihydroxyphenylacetaldehyde:NAD+ oxidoreductase, EC 1.2.1.3, 1.1.1.70
   H2O + NAD + Protocatechuatealdehyde ⇌ 2 H+ + NADH + Homoprotocatechuate  (cytosol)
   Genes: NC_011144_1_1133377_1131989 or NC_011144_1_1842034_1843413 or NC_011144_1_2233684_2232263 or NC_011144_1_2827533_2826115 or NC_011144_1_3263137_3261725

12. (S)-Methylmalonate semialdehyde:NAD+ oxidoreductase, EC 1.2.1.3, 1.1.1.70
   H2O + NAD + 3-Oxo-2-methylpropanoate ⇌ 2 H+ + NADH + Methylmalonate  (cytosol)
   Genes: NC_011144_1_1133377_1131989 or NC_011144_1_1842043_1843404 or NC_011144_1_2233759_2232326 or NC_011144_1_2827533_2826115 or NC_011144_1_3263137_3261725

13. Imidazole acetaldehyde:NAD+ oxidoreductase, EC 1.2.1.3, 1.1.1.70
   H2O + NAD + Imidazole acetaldehyde ⇌ 2 H+ + NADH + 4-Imidazoleacetate  (cytosol)
   Genes: NC_011144_1_1133377_1131989 or NC_011144_1_1842043_1843404 or NC_011144_1_2233759_2232326 or NC_011144_1_2827533_2826115 or NC_011144_1_3263137_3261725

14. 3alpha,7alpha-Dihydroxy-5beta-cholestan-26-al:NAD+ oxidoreductase, EC 1.2.1.3, 1.1.1.70
   H2O + NAD + 3alpha,7alpha-Dihydroxy-5beta-cholestan-26-al ⇌ 2 H+ + NADH + 3alpha,7alpha-Dihydroxy-5beta-cholestanate  (cytosol)
   Genes: NC_011144_1_1133377_1131989 or NC_011144_1_1842043_1843404 or NC_011144_1_2233759_2232326 or NC_011144_1_2827533_2826115 or NC_011144_1_3263137_3261725

15. 3,4-Dihydroxymandelaldehyde:NAD+ oxidoreductase, EC 1.2.1.3, 1.1.1.70
   H2O + NAD + 3,4-Dihydroxymandelaldehyde ⇌ 2 H+ + NADH + Dihydroxymandelic acid  (cytosol)
   Genes: NC_011144_1_1133377_1131989 or NC_011144_1_1842034_1843413 or NC_011144_1_2233684_2232263 or NC_011144_1_2827533_2826115 or NC_011144_1_3263137_3261725

16. 3-Methoxy-4-hydroxyphenylglycolaldehyde:NAD+ oxidoreductase, EC 1.2.1.3, 1.1.1.70
   H2O + NAD + 3-Methoxy-4-hydroxyphenylglycolaldehyde ⇌ 2 H+ + NADH + Vanillylmandelic acid  (cytosol)
   Genes: NC_011144_1_1133377_1131989 or NC_011144_1_1842034_1843413 or NC_011144_1_2233684_2232263 or NC_011144_1_2827533_2826115 or NC_011144_1_3263137_3261725

17. 5-Hydroxyindoleacetaldehyde:NAD+ oxidoreductase, EC 1.2.1.3, 1.1.1.70
   H2O + NAD + 5-Hydroxyindoleacetaldehyde ⇌ 2 H+ + NADH + 5-Hydroxyindoleacetate  (cytosol)
   Genes: NC_011144_1_1133377_1131989 or NC_011144_1_1842043_1843404 or NC_011144_1_2233759_2232326 or NC_011144_1_2827533_2826115 or NC_011144_1_3263137_3261725

18. N4-Acetylaminobutanal:NAD+ oxidoreductase, EC 1.2.1.3, 1.1.1.70
   H2O + NAD + N4-Acetylaminobutanal ⇌ 2 H+ + NADH + 4-Acetamidobutanoate  (cytosol)
   Genes: NC_011144_1_1133377_1131989 or NC_011144_1_1842043_1843404 or NC_011144_1_2233759_2232326 or NC_011144_1_2827533_2826115 or NC_011144_1_3263137_3261725

19. Chloroacetaldehyde:NAD+ oxidoreductase, EC 1.2.1.3, 1.1.1.70
   H2O + NAD + 2-Chloroethanal ⇌ 2 H+ + NADH + Chloroacetic acid  (cytosol)
   Genes: NC_011144_1_1133377_1131989 or NC_011144_1_1842043_1843404 or NC_011144_1_2233759_2232326 or NC_011144_1_2827533_2826115 or NC_011144_1_3263137_3261725

20. Aldehyde:NAD+ oxidoreductase, EC 1.2.1.3, 1.1.1.70
   H2O + NAD + Perillaldehyde ⇌ 2 H+ + NADH + Perillic acid  (cytosol)
   Genes: NC_011144_1_1133377_1131989 or NC_011144_1_1842043_1843404 or NC_011144_1_2233759_2232326 or NC_011144_1_2827533_2826115 or NC_011144_1_3263137_3261725

21. 1-octanal dehydrogenase (NAD+), EC 1.2.1.3, 1.1.1.70
   H2O + NAD + octanal ⇌ 2 H+ + NADH + octanoate  (cytosol)
   Genes: NC_011144_1_1133377_1131989 or NC_011144_1_1842043_1843404 or NC_011144_1_2233759_2232326 or NC_011144_1_2827533_2826115 or NC_011144_1_3263137_3261725

22. fatty aldehyde dehydrogenase, EC 1.2.1.3, 1.1.1.70
   H2O + NAD + 1-Octanal ⇌ 2 H+ + NADH + octanoate  (cytosol)
   Genes: NC_011144_1_1133377_1131989 or NC_011144_1_1842043_1843404 or NC_011144_1_2233759_2232326 or NC_011144_1_2827533_2826115 or NC_011144_1_3263137_3261725

23. 3-Butyn-1-al:NAD+ oxidoreductase, EC 1.2.1.3, 1.1.1.70
   H2O + NAD + 3-Butyn-1-al ⇌ 2 H+ + NADH + 3-Butynoate  (cytosol)
   Genes: NC_011144_1_1133377_1131989 or NC_011144_1_1842043_1843404 or NC_011144_1_2233759_2232326 or NC_011144_1_2827533_2826115 or NC_011144_1_3263137_3261725

Subsystem: fatty acid alpha-oxidation I (plants)